Glutathione metabolism in Mageeibacillus indolicus UPII9-5
Subsystem of 699246.3 (emmamglass/ProbioticsAndWomensHealth), a genome-scale metabolic model of Mageeibacillus indolicus UPII9-5. It holds 4 reactions and 8 genes.
The model file names no subsystems; reactions are grouped by the subsystem or pathway that their identifiers have in BiGG, VMH, KEGG or MetaCyc, so a group may be only a fragment of its pathway.
The model names genes by KEGG entries, such as tav:G4V39_07670. These are probably homologs, not this organism's own genes.

- R-S-Cysteinylglycine + H2O <=> Glycine + R-S-Alanine in the cytosol. Cytosol Aminopeptidase (EC 3.4.11.1, 3.4.11.2, 3.4.11.23), encoded by tav:G4V39_07670 or clo:HMPREF0868_0574 or nur:ATY38_14835 or clo:HMPREF0868_1627.
- Cys-Gly + H2O <=> L-Cysteine + Glycine in the cytosol. L-cysteinylglycine dipeptidase (EC 3.4.11.1, 3.4.11.2, 3.4.11.23), encoded by tav:G4V39_07670 or clo:HMPREF0868_0574 or nur:ATY38_14835 or clo:HMPREF0868_1627.
- H2O2 + 2 GSH => 2 H2O + Oxidized glutathione in the cytosol. GLUTATHIONE PEROXIDASE 6 (EC 1.11.1.9), encoded by clo:HMPREF0868_1058 or mut:GVT53_09075.
- Cadaverine + S-Adenosylmethioninamine <=> Aminopropylcadaverine + H+ + 5-Methylthioadenosine in the cytosol. S-adenosylmethioninamine:cadaverine 3-aminopropyltransferase (EC 2.5.1.16), encoded by clo:HMPREF0868_0007 or dat:HRM2_06250.

Genes: tav:G4V39_07670, clo:HMPREF0868_0574, nur:ATY38_14835, clo:HMPREF0868_1627, clo:HMPREF0868_1058, mut:GVT53_09075, clo:HMPREF0868_0007, dat:HRM2_06250